Butanoate metabolism in an organism or community that the file does not name
Subsystem of . (ModelSEED/MicrobiomeNotebooks), a genome-scale metabolic model of an organism or community that the file does not name. It holds 4 reactions and 8 genes.
The model file names no subsystems; reactions are grouped by the subsystem or pathway that their identifiers have in BiGG, VMH, KEGG or MetaCyc, so a group may be only a fragment of its pathway.

1. Butanoyl-CoA:acetate CoA-transferase (rxn00875_c0), EC 2.8.3.8
   Acetate + Butyryl-CoA -> Acetyl-CoA + Butyrate  (cytosol)
   Genes: LGPOLK_07715 or LGPOLK_07730 or LGPOLK_07745 or LGPOLK_10690 or LGPOLK_10695

2. rxn02527 (rxn02527_c0), EC 1.1.1.-
   NADH + H+ + Butanal -> NAD + n-Butanol  (cytosol)
   Genes: LGPOLK_09270

3. Acetoacetate:CoA ligase (AMP-forming) (rxn00988_c0), EC 6.2.1.16
   ATP + CoA + Acetoacetate -> PPi + AMP + H+ + Acetoacetyl-CoA  (cytosol)
   Genes: LGPOLK_11310

4. Vinylacetyl-CoA delta3-delta2-isomerase (rxn02171_c0), EC 5.3.3.3
   3-Butenoyl-CoA <-> Crotonyl-CoA  (cytosol)
   Genes: LGPOLK_11345

Genes: LGPOLK_07715, LGPOLK_07730, LGPOLK_07745, LGPOLK_10690, LGPOLK_10695, LGPOLK_09270, LGPOLK_11310, LGPOLK_11345